# Citrate cycle (TCA cycle) - Yersinia pseudotuberculosis YPIII (serotype O:3)
KEGG pathway ypy00020
Organism: Yersinia pseudotuberculosis YPIII (serotype O:3) (Prokaryotes > Bacteria > Enterobacteria > Yersinia)
Genes are placed on KEGG's reference pathway by orthology. The organism may not use every step.
Class: Metabolism > Carbohydrate metabolism

The citrate cycle (TCA cycle, Krebs cycle) is an important aerobic pathway for the final steps of the oxidation of carbohydrates and fatty acids. The cycle starts with acetyl-CoA, the activated form of acetate, derived from glycolysis and pyruvate oxidation for carbohydrates and from beta oxidation of fatty acids. The two-carbon acetyl group in acetyl-CoA is transferred to the four-carbon compound of oxaloacetate to form the six-carbon compound of citrate. In a series of reactions two carbons in citrate are oxidized to CO2 and the reaction pathway supplies NADH for use in the oxidative phosphorylation and other metabolic processes. The pathway also supplies important precursor metabolites including 2-oxoglutarate. At the end of the cycle the remaining four-carbon part is transformed back to oxaloacetate. According to the genome sequence data, many organisms seem to lack genes for the full cycle, but contain genes for specific segments.

## Citrate cycle (TCA cycle, Krebs cycle) (module M00009, complete in this genome)
Step 1: Acetyl-CoA + Oxaloacetate <=> Citrate. Citrate + CoA <=> Acetyl-CoA + H2O + Oxaloacetate (R00351, EC 2.3.3.1). Catalysed by citrate synthase: YPK_2973.
Step 2: Citrate <=> Isocitrate. Citrate <=> cis-Aconitate + H2O (R01325, EC 4.2.1.3). Catalysed by aconitate hydratase: YPK_2030; aconitate hydratase 2 / 2-methylisocitrate dehydratase: YPK_3487. Then: Isocitrate <=> cis-Aconitate + H2O (R01900, EC 4.2.1.3). Catalysed by aconitate hydratase: YPK_2030; aconitate hydratase 2 / 2-methylisocitrate dehydratase: YPK_3487. Alternatively: Citrate <=> Isocitrate (R01324, EC 4.2.1.3). Catalysed by aconitate hydratase: YPK_2030; aconitate hydratase 2 / 2-methylisocitrate dehydratase: YPK_3487.
Step 3: Isocitrate => 2-Oxoglutarate. Isocitrate + NADP+ <=> Oxalosuccinate + NADPH + H+ (R01899, EC 1.1.1.42). Catalysed by isocitrate dehydrogenase: YPK_1723. Then: Oxalosuccinate <=> 2-Oxoglutarate + CO2 (R00268, EC 1.1.1.42). Catalysed by isocitrate dehydrogenase: YPK_1723. Alternatively: Isocitrate + NADP+ <=> 2-Oxoglutarate + CO2 + NADPH + H+ (R00267, EC 1.1.1.42). Catalysed by isocitrate dehydrogenase: YPK_1723.
Step 4: 2-Oxoglutarate + Enzyme N6-(lipoyl)lysine => [Dihydrolipoyllysine-residue succinyltransferase] S-succinyldihydrolipoyllysine. 2-Oxoglutarate + Thiamin diphosphate <=> 3-Carboxy-1-hydroxypropyl-ThPP + CO2 (R00621, EC 1.2.4.2). Catalysed by 2-oxoglutarate dehydrogenase E1 component: YPK_2968. Then: 3-Carboxy-1-hydroxypropyl-ThPP + Enzyme N6-(lipoyl)lysine <=> [Dihydrolipoyllysine-residue succinyltransferase] S-succinyldihydrolipoyllysine + Thiamin diphosphate (R03316, EC 1.2.4.2). Catalysed by 2-oxoglutarate dehydrogenase E1 component: YPK_2968. Alternatively: 2-Oxoglutarate + Enzyme N6-(lipoyl)lysine <=> [Dihydrolipoyllysine-residue succinyltransferase] S-succinyldihydrolipoyllysine + CO2 (R01700, EC 1.2.4.2). Catalysed by 2-oxoglutarate dehydrogenase E1 component: YPK_2968.
Step 5: [Dihydrolipoyllysine-residue succinyltransferase] S-succinyldihydrolipoyllysine <=> Succinyl-CoA + Enzyme N6-(dihydrolipoyl)lysine. Succinyl-CoA + Enzyme N6-(dihydrolipoyl)lysine <=> CoA + [Dihydrolipoyllysine-residue succinyltransferase] S-succinyldihydrolipoyllysine (R02570, EC 2.3.1.61). Catalysed by 2-oxoglutarate dehydrogenase E2 component (dihydrolipoamide succinyltransferase): YPK_2967.
Step 6: Enzyme N6-(dihydrolipoyl)lysine <=> Enzyme N6-(lipoyl)lysine. Enzyme N6-(dihydrolipoyl)lysine + NAD+ <=> Enzyme N6-(lipoyl)lysine + NADH + H+ (R07618, EC 1.8.1.4). Catalysed by dihydrolipoyl dehydrogenase: YPK_3489, YPK_4081.
Step 7: Succinyl-CoA <=> Succinate. ATP + Succinate + CoA <=> ADP + Orthophosphate + Succinyl-CoA (R00405, EC 6.2.1.5). Catalysed by succinyl-CoA synthetase alpha subunit: YPK_2965; succinyl-CoA synthetase beta subunit: YPK_2966.
Step 8: Succinate <=> Fumarate. Quinone + Succinate <=> Hydroquinone + Fumarate (R02164, EC 1.3.5.1). Catalysed by succinate dehydrogenase flavoprotein subunit: YPK_2970; succinate dehydrogenase iron-sulfur subunit: YPK_2969; succinate dehydrogenase cytochrome b subunit: YPK_2972; succinate dehydrogenase membrane anchor subunit: YPK_2971; succinate dehydrogenase flavoprotein subunit: YPK_3813; succinate dehydrogenase iron-sulfur subunit: YPK_3814; succinate dehydrogenase subunit C: YPK_3815; succinate dehydrogenase subunit D: YPK_3816.
Step 9: Fumarate <=> (S)-Malate. (S)-Malate <=> Fumarate + H2O (R01082, EC 4.2.1.2). Catalysed by fumarate hydratase, class I: YPK_3404; fumarate hydratase, class II: YPK_1985.
Step 10: (S)-Malate <=> Oxaloacetate. (S)-Malate + NAD+ <=> Oxaloacetate + NADH + H+ (R00342, EC 1.1.1.37). Catalysed by malate dehydrogenase: YPK_3761.

## Pyruvate oxidation, pyruvate => acetyl-CoA (module M00307, complete in this genome)
Step 1: Pyruvate + Thiamin diphosphate => 2-(alpha-Hydroxyethyl)thiamine diphosphate. Pyruvate + Thiamin diphosphate <=> 2-(alpha-Hydroxyethyl)thiamine diphosphate + CO2 (R00014, EC 1.2.4.1). Catalysed by pyruvate dehydrogenase E1 component: YPK_3491.
Step 2: 2-(alpha-Hydroxyethyl)thiamine diphosphate + Enzyme N6-(lipoyl)lysine <=> [Dihydrolipoyllysine-residue acetyltransferase] S-acetyldihydrolipoyllysine + Thiamin diphosphate (R03270, EC 1.2.4.1). Catalysed by pyruvate dehydrogenase E1 component: YPK_3491.
Step 3: [Dihydrolipoyllysine-residue acetyltransferase] S-acetyldihydrolipoyllysine <=> Acetyl-CoA + Enzyme N6-(dihydrolipoyl)lysine. Acetyl-CoA + Enzyme N6-(dihydrolipoyl)lysine <=> CoA + [Dihydrolipoyllysine-residue acetyltransferase] S-acetyldihydrolipoyllysine (R02569, EC 2.3.1.12). Catalysed by pyruvate dehydrogenase E2 component (dihydrolipoyllysine-residue acetyltransferase): YPK_3490.
- Alternative to steps 1-3: Pyruvate => Acetyl-CoA. Pyruvate + CoA + NAD+ <=> Acetyl-CoA + CO2 + NADH + H+ (R00209, EC 1.2.1.104). Catalysed by pyruvate dehydrogenase E1 component: YPK_3491; dihydrolipoyl dehydrogenase: YPK_3489, YPK_4081; pyruvate dehydrogenase E2 component (dihydrolipoyllysine-residue acetyltransferase): YPK_3490. Alternatively: 2 Reduced ferredoxin + Acetyl-CoA + CO2 + 2 H+ <=> 2 Oxidized ferredoxin + Pyruvate + CoA (R01196, EC 1.2.7.1). Catalysed by pyruvate-ferredoxin/flavodoxin oxidoreductase: YPK_1913. Alternatively: Pyruvate + CoA + Oxidized flavodoxin <=> Acetyl-CoA + CO2 + Reduced flavodoxin (R10866, EC 1.2.8.1). Catalysed by pyruvate-ferredoxin/flavodoxin oxidoreductase: YPK_1913.
Step 4: Enzyme N6-(dihydrolipoyl)lysine <=> Enzyme N6-(lipoyl)lysine. Reaction R07618 (YPK_3489, YPK_4081), as in step 6 of module M00009.

## Further reactions
- Oxaloacetate => Phosphoenolpyruvate. ATP + Oxaloacetate <=> ADP + Phosphoenolpyruvate + CO2 (R00341, EC 4.1.1.49). Catalysed by phosphoenolpyruvate carboxykinase (ATP): YPK_0174.

## Compounds on the reference map, across all species
Pyruvate; Acetyl-CoA; 2-Oxoglutarate; Oxaloacetate; Succinate; Thiamin diphosphate; Phosphoenolpyruvate; Succinyl-CoA; Fumarate; (S)-Malate; Citrate; Isocitrate; cis-Aconitate; 2-(alpha-Hydroxyethyl)thiamine diphosphate; Oxalosuccinate; 3-Carboxy-1-hydroxypropyl-ThPP; Enzyme N6-(lipoyl)lysine; Enzyme N6-(dihydrolipoyl)lysine; [Dihydrolipoyllysine-residue succinyltransferase] S-succinyldihydrolipoyllysine; [Dihydrolipoyllysine-residue acetyltransferase] S-acetyldihydrolipoyllysine

## Modules complete in this genome
- Citrate cycle, first carbon oxidation, oxaloacetate => 2-oxoglutarate (M00010)
- Citrate cycle, second carbon oxidation, 2-oxoglutarate => oxaloacetate (M00011)
- Gluconeogenesis, oxaloacetate => fructose-6P (M00003)
- Citrate cycle (TCA cycle, Krebs cycle) (M00009)
- Pyruvate oxidation, pyruvate => acetyl-CoA (M00307)

## Related pathways
- Glycolysis / Gluconeogenesis; Ascorbate and aldarate metabolism; Fatty acid biosynthesis; Fatty acid degradation; Oxidative phosphorylation; Arginine biosynthesis; Alanine, aspartate and glutamate metabolism; Valine, leucine and isoleucine degradation; Tyrosine metabolism; D-Amino acid metabolism; Glyoxylate and dicarboxylate metabolism
